2702.97 (emmamglass/bacterialvaginosis_interactions): Lysine biosynthesis
Organism: Gardnerella vaginalis
3 reactions and 5 genes.
The model file names no subsystems; reactions are grouped by the subsystem or pathway that their identifiers have in BiGG, VMH, KEGG or MetaCyc, so a group may be only a fragment of its pathway.
Identifiers like sgo:SGO_0459 are KEGG genes, often of other species, which seem to stand in for this genome's matching genes.

1. N-Succinyl-LL-2,6-diaminoheptanedioate amidohydrolase (rxn01973_c), EC 3.5.1.18
   N-Succinyl-L-2,6-diaminopimelate + H2O <-> LL-2,6-Diaminopimelate + Succinate  (cytosol)
   Genes: sgo:SGO_0459

2. Udp-N-Acetylmuramoyl-L-Alanyl-D-Glutamate:(L)-Meso-2,6-Diaminoheptanedioate Gamma-Ligase (Adp-Forming) (rxn02011_c), EC 6.3.2.13
   meso-2,6-Diaminopimelate + ATP + UDP-N-acetylmuramoyl-L-alanyl-D-glutamate -> UDP-N-acetylmuramoyl-L-alanyl-D-gamma-glutamyl-meso-2-6-diaminopimelate + ADP + Phosphate + H+  (cytosol)
   Genes: bad:BAD_1085 or sanw:G7063_06460

3. UDP-N-acetylmuramoyl-L-alanyl-D-glutamyl-meso-2,6-diaminopimeloyl-D-alanyl-D-alanine synthetase (rxn13914_c), EC 6.3.2.10, 6.3.2.15
   Ala-Ala + UDP-N-acetylmuramoyl-L-alanyl-D-gamma-glutamyl-meso-2-6-diaminopimelate + ATP <-> UDP-N-acetylmuramoyl-L-alanyl-D-glutamyl-6-carboxy-L-lysyl-D-alanyl- D-alanine + ADP + Phosphate + H+  (cytosol)
   Genes: gvg:HMPREF0421_20470 or slac:SKTS_14590